blankName (saracardoso/Metabolic_Models): Drug metabolism (part 3 of 4)
Organism: Homo sapiens
572 reactions and 55 genes.

281. H2O2itr (MAR13002)
   H2O2 [endoplasmic reticulum] -> H2O2 [cytosol]
   MetaNetX MNXR98640 Closed in the default model.

282. UDPRIBc (MAR13003)
   H2O + NAD+ + UDP-glucuronate -> CO2 + NADH + udp-ribose  (cytosol) Closed in the default model.

283. PAPSitr (MAR13005)
   PAPS [endoplasmic reticulum] -> PAPS [cytosol] Closed in the default model.

284. sulphation of acetaminophen in hepatocytes (MAR12468), EC 2.8.2.1
   PAPS + acetaminophen/paracetamol -> H+ + PAP + sulphate-conjugate-acetaminophen  (cytosol)
   Genes: SULT1A1
   Evidence: PMID 2088871, 11535246, 9194521, 11215692

285. efflux of acetaminophen-sulphate into hepatic vein (MAR12850)
   ATP [cytosol] + H2O [cytosol] + sulphate-conjugate-acetaminophen [cytosol] -> ADP [cytosol] + H+ [cytosol] + Pi [cytosol] + sulphate-conjugate-acetaminophen [extracellular]
   Genes: ABCC3 or ABCC4
   Evidence: PMID 17640958

286. conjugation of cyclosporine with sulphate for excretion in hepatocytes (MAR12552)
   PAPS + cyclosporine -> H+ + PAP + cyclosporine-sulphate  (cytosol)
   Evidence: PMID 8361996 Closed in the default model.

287. efflux of cyclosporine-sulphate into bile (MAR12553)
   ATP [cytosol] + H2O [cytosol] + cyclosporine-sulphate [cytosol] -> ADP [cytosol] + H+ [cytosol] + Pi [cytosol] + cyclosporine-sulphate [extracellular]
   Evidence: PMID 8361996, 8595701, 3276417, 1788988 Closed in the default model.

288. efflux of cyclosporine-sulphate into hepatic vein (MAR12554)
   cyclosporine-sulphate [cytosol] -> cyclosporine-sulphate [extracellular]
   Evidence: PMID 8361996, 8595701, 3276417, 1788988 Closed in the default model.

289. sulphation of thiomethyl-acetaminophen conjugate in hepatocytes (MAR12848)
   PAPS + thiomethyl-conjugate-acetaminophen -> H+ + PAP + sulphate-conjugate of thiomethyl-acetaminophen  (cytosol)
   Evidence: PMID 1026559 Closed in the default model.

290. efflux of sulphate-thiomethyl-acetaminophen conjugate into hepatic vein (MAR12849)
   ATP [cytosol] + H2O [cytosol] + sulphate-conjugate of thiomethyl-acetaminophen [cytosol] -> ADP [cytosol] + H+ [cytosol] + Pi [cytosol] + sulphate-conjugate of thiomethyl-acetaminophen [extracellular]
   Evidence: PMID 1026559, 11215692 Closed in the default model.

291. sulphation of thiomethyl-sulphoxide-conjugate of acetaminophen in hepatocytes (MAR12874)
   PAPS + thiomethyl-sulphoxide-conjugate-acetaminophen -> H+ + PAP + thiomethyl-sulphoxide-acetaminophen-sulphate  (cytosol)
   Evidence: PMID 1026559 Closed in the default model.

292. efflux of thiomethyl-sulphoxide-acetaminophen-sulphate into hepatic vein (MAR12875)
   ATP [cytosol] + H2O [cytosol] + thiomethyl-sulphoxide-acetaminophen-sulphate [cytosol] -> ADP [cytosol] + H+ [cytosol] + Pi [cytosol] + thiomethyl-sulphoxide-acetaminophen-sulphate [extracellular]
   Evidence: PMID 1026559, 11215692 Closed in the default model.

293. oxidation of tacrolimus in hepatocytes (MAR12308), EC 1.14.13.-, 1.14.14.1
   H+ + NADPH + O2 + Tacrolimus -> H2O + NADP+ + 12-HT or M-VI, 12-hydroxy tacrolimus  (endoplasmic reticulum)
   Genes: CYP3A5 or CYP3A4
   Evidence: PMID 16501005, 12190331, 7536652, 1382896, 17965516 Closed in the default model.

294. 12HTACRitr (MAR12876)
   12-HT or M-VI, 12-hydroxy tacrolimus [endoplasmic reticulum] -> 12-HT or M-VI, 12-hydroxy tacrolimus [cytosol] Closed in the default model.

295. efflux of 12-hydroxy tacrolimus into intestinal lumen by ABC transporter (MAR12309)
   ATP [cytosol] + H2O [cytosol] + 12-HT or M-VI, 12-hydroxy tacrolimus [cytosol] -> ADP [cytosol] + H+ [cytosol] + Pi [cytosol] + 12-HT or M-VI, 12-hydroxy tacrolimus [extracellular]
   Evidence: PMID 12190331 Closed in the default model.

296. exit of 12-hydroxy tacrolimus into portal blood (MAR12310)
   12-HT or M-VI, 12-hydroxy tacrolimus [cytosol] -> 12-HT or M-VI, 12-hydroxy tacrolimus [extracellular]
   Evidence: PMID 12676880, 8732283, 12676880 Closed in the default model.

297. demethylation of 13-O-desmethyl-tacrolimus to 13,31-O-Didesmethyl-tacrolimus in hepatocytes (MAR12311)
   H+ + SAH + 13-O-desmethyl tacrolimus, 13-DMT or M-I -> SAM + 13,31-O-Didesmethyl-tacrolimus  (endoplasmic reticulum)
   Evidence: PMID 12190331, 7536652, 17965516 Closed in the default model.

298. 13HTACRitr (MAR12877)
   13,31-O-Didesmethyl-tacrolimus [endoplasmic reticulum] -> 13,31-O-Didesmethyl-tacrolimus [cytosol] Closed in the default model.

299. efflux of 13,31-O-Didesmethyl-tacrolimus into bile (MAR12313)
   ATP [cytosol] + H2O [cytosol] + 13,31-O-Didesmethyl-tacrolimus [cytosol] -> ADP [cytosol] + H+ [cytosol] + Pi [cytosol] + 13,31-O-Didesmethyl-tacrolimus [extracellular]
   Evidence: PMID 10348790, 17965516, 12190331, 7534100 Closed in the default model.

300. exit of 13,31-O-Didesmethyl-tacrolimus into hepatic vein (MAR12314)
   13,31-O-Didesmethyl-tacrolimus [cytosol] -> 13,31-O-Didesmethyl-tacrolimus [extracellular]
   Evidence: PMID 10348790, 17965516, 12190331, 7534100 Closed in the default model.

301. demethylation of 31-O-desmethyl-tacrolimus to 13,31-O-Didesmethyl-tacrolimus in hepatocytes (MAR12312)
   H+ + SAH + 31-DMT or M-II, 31-O-desmethyl tacrolimus -> SAM + 13,31-O-Didesmethyl-tacrolimus  (endoplasmic reticulum)
   Evidence: PMID 12190331, 7536652, 17965516 Closed in the default model.

302. demthylation of tacrolimus to 13-O-desmethyl tacrolimus in hepatocytes (MAR12315)
   H+ + SAH + Tacrolimus -> SAM + 13-O-desmethyl tacrolimus, 13-DMT or M-I  (endoplasmic reticulum)
   Evidence: PMID 16501005, 12190331, 7536652, 1382896 Closed in the default model.

303. demthylation of 13-O-desmethyl tacrolimus to 13,15-O-didesmethyl tacrolimus in hepatocytes (MAR12322)
   H+ + SAH + 13-O-desmethyl tacrolimus, 13-DMT or M-I -> SAM + 13,15-O-didesmethyl tacrolimus  (endoplasmic reticulum)
   Evidence: PMID 16501005, 12190331, 7536652, 1382896 Closed in the default model.

304. 1513TACRitr (MAR12879)
   13,15-O-didesmethyl tacrolimus [endoplasmic reticulum] -> 13,15-O-didesmethyl tacrolimus [cytosol] Closed in the default model.

305. efflux of 13,15-O-didesmethyl tacrolimus into intestinal lumen by ABC transporter (MAR12323)
   ATP [cytosol] + H2O [cytosol] + 13,15-O-didesmethyl tacrolimus [cytosol] -> ADP [cytosol] + H+ [cytosol] + Pi [cytosol] + 13,15-O-didesmethyl tacrolimus [extracellular]
   Evidence: PMID 12190331 Closed in the default model.

306. exit of 13,15-O-didesmethyl tacrolimus into portal blood (MAR12324)
   13,15-O-didesmethyl tacrolimus [cytosol] -> 13,15-O-didesmethyl tacrolimus [extracellular]
   Evidence: PMID 12676880, 8732283, 12676880 Closed in the default model.

307. 13DMTitr (MAR13007)
   13-O-desmethyl tacrolimus, 13-DMT or M-I [endoplasmic reticulum] -> 13-O-desmethyl tacrolimus, 13-DMT or M-I [cytosol] Closed in the default model.

308. efflux of 13-O-desmethyl tacrolimus into intestinal lumen by ABC transporter (MAR12316)
   ATP [cytosol] + H2O [cytosol] + 13-O-desmethyl tacrolimus, 13-DMT or M-I [cytosol] -> ADP [cytosol] + H+ [cytosol] + Pi [cytosol] + 13-O-desmethyl tacrolimus, 13-DMT or M-I [extracellular]
   Evidence: PMID 12190331 Closed in the default model.

309. exit of 13-O-desmethyl tacrolimus into portal blood (MAR12317)
   13-O-desmethyl tacrolimus, 13-DMT or M-I [cytosol] -> 13-O-desmethyl tacrolimus, 13-DMT or M-I [extracellular]
   Evidence: PMID 12676880, 8732283, 12676880 Closed in the default model.

310. oxidation of 4-OH-midazolam to 1,4-Dihydroxy-midazolam in hepatocytes (MAR12318), EC 1.14.13.-, 1.14.14.1
   H+ + NADPH + O2 + 4-OH-midazolam -> H2O + NADP+ + 1,4-Dihydroxy-midazolam  (endoplasmic reticulum)
   Genes: CYP3A5 or CYP3A4
   Evidence: PMID 8689807, 3196361, 8185679, 18256203, 17635335 Closed in the default model.

311. 14HMDZitr (MAR12878)
   1,4-Dihydroxy-midazolam [endoplasmic reticulum] -> 1,4-Dihydroxy-midazolam [cytosol] Closed in the default model.

312. efflux of 1,4-Dihydroxy-midazolam into hepatic vein (MAR12320)
   1,4-Dihydroxy-midazolam [cytosol] -> 1,4-Dihydroxy-midazolam [extracellular]
   Evidence: PMID 18256203, 7199324 Closed in the default model.

313. oxidation of 1-OH-midazolam to 1,4-Dihydroxy-midazolam in hepatocytes (MAR12319), EC 1.14.13.-, 1.14.14.1
   H+ + NADPH + O2 + 1'-OH-midazolam -> H2O + NADP+ + 1,4-Dihydroxy-midazolam  (endoplasmic reticulum)
   Genes: CYP3A5 or CYP3A4
   Evidence: PMID 8689807, 3196361, 8185679, 18256203, 17635335 Closed in the default model.

314. demthylation of 15-O-desmethyl tacrolimus to 13,15-O-didesmethyl tacrolimus in hepatocytes (MAR12321)
   H+ + SAH + 15-DMT or M-III, 15-O-desmethyl tacrolimus -> SAM + 13,15-O-didesmethyl tacrolimus  (endoplasmic reticulum)
   Evidence: PMID 12190331, 7536652, 17965516 Closed in the default model.

315. demethylation of 15-O-desmethyl tacrolimus to 15, 31-O-Didesmethyl-tacrolimus in hepatocytes (MAR12325)
   H+ + SAH + 15-DMT or M-III, 15-O-desmethyl tacrolimus -> SAM + 15,31-O-Didesmethyl-tacrolimus  (endoplasmic reticulum)
   Evidence: PMID 12190331, 7536652, 17965516 Closed in the default model.

316. 1531TACRitr (MAR12880)
   15,31-O-Didesmethyl-tacrolimus [endoplasmic reticulum] -> 15,31-O-Didesmethyl-tacrolimus [cytosol] Closed in the default model.

317. efflux of 15, 31-O-Didesmethyl-tacrolimus into bile (MAR12326)
   ATP [cytosol] + H2O [cytosol] + 15,31-O-Didesmethyl-tacrolimus [cytosol] -> ADP [cytosol] + H+ [cytosol] + Pi [cytosol] + 15,31-O-Didesmethyl-tacrolimus [extracellular]
   Evidence: PMID 10348790, 17965516, 12190331, 7534100 Closed in the default model.

318. exit of 15, 31-O-Didesmethyl-tacrolimus into hepatic vein (MAR12327)
   15,31-O-Didesmethyl-tacrolimus [cytosol] -> 15,31-O-Didesmethyl-tacrolimus [extracellular]
   Evidence: PMID 10348790, 17965516, 12190331, 7534100 Closed in the default model.

319. demethylation of 31-O-desmethyl tacrolimus to 15, 31-O-Didesmethyl-tacrolimus in hepatocytes (MAR12328)
   H+ + SAH + 31-DMT or M-II, 31-O-desmethyl tacrolimus -> SAM + 15,31-O-Didesmethyl-tacrolimus  (endoplasmic reticulum)
   Evidence: PMID 12190331, 7536652, 17965516 Closed in the default model.

320. demethylation of tacrolimus to 15-O-desmethyl tacrolimus in hepatocytes (MAR12329)
   H+ + SAH + Tacrolimus -> SAM + 15-DMT or M-III, 15-O-desmethyl tacrolimus  (endoplasmic reticulum)
   Evidence: PMID 16501005, 12190331, 7536652, 1382896 Closed in the default model.

321. 15DMTitr (MAR13008)
   15-DMT or M-III, 15-O-desmethyl tacrolimus [endoplasmic reticulum] -> 15-DMT or M-III, 15-O-desmethyl tacrolimus [cytosol] Closed in the default model.

322. efflux of 15-O-desmethyl tacrolimus into intestinal lumen by ABC transporter (MAR12330)
   ATP [cytosol] + H2O [cytosol] + 15-DMT or M-III, 15-O-desmethyl tacrolimus [cytosol] -> ADP [cytosol] + H+ [cytosol] + Pi [cytosol] + 15-DMT or M-III, 15-O-desmethyl tacrolimus [extracellular]
   Evidence: PMID 12190331 Closed in the default model.

323. exit of 15-O-desmethyl tacrolimus into portal blood (MAR12331)
   15-DMT or M-III, 15-O-desmethyl tacrolimus [cytosol] -> 15-DMT or M-III, 15-O-desmethyl tacrolimus [extracellular]
   Evidence: PMID 12676880, 8732283, 12676880 Closed in the default model.

324. glucuronidation of 1-OH-midazolam in enterocytes (MAR12335)
   UDP-glucuronate + 1'-OH-midazolam -> H+ + UDP + 1'-OH-midazolam-glucuronide  (endoplasmic reticulum)
   Genes: UGT2B4 or UGT2B7 or UGT1A4
   Evidence: PMID 17998299 Closed in the default model.

325. 1HMDGLUCitr (MAR12883)
   1'-OH-midazolam-glucuronide [endoplasmic reticulum] -> 1'-OH-midazolam-glucuronide [cytosol] Closed in the default model.

326. oxidation of midazolam to 1-OH-midazolam in hepatocytes (MAR12337), EC 1.14.13.-, 1.14.14.1
   H+ + NADPH + O2 + Midazolam -> H2O + NADP+ + 1'-OH-midazolam  (endoplasmic reticulum)
   Genes: CYP3A5 or CYP3A4
   Evidence: PMID 8689807, 3196361, 8185679, 18256203, 17635335 Closed in the default model.

327. 1OHMDZitr (MAR12997)
   1'-OH-midazolam [endoplasmic reticulum] -> 1'-OH-midazolam [cytosol] Closed in the default model.

328. efflux of 1-OH-midazolam into portal blood (MAR12338)
   1'-OH-midazolam [cytosol] -> 1'-OH-midazolam [extracellular]
   Evidence: PMID 17498391 Closed in the default model.

329. demethylation of tacrolimus to 31-O-desmethyl tacrolimus in hepatocytes (MAR12357)
   H+ + SAH + Tacrolimus -> SAM + 31-DMT or M-II, 31-O-desmethyl tacrolimus  (endoplasmic reticulum)
   Evidence: PMID 16501005, 12190331, 7536652, 1382896 Closed in the default model.

330. 31DMTitr (MAR13011)
   31-DMT or M-II, 31-O-desmethyl tacrolimus [endoplasmic reticulum] -> 31-DMT or M-II, 31-O-desmethyl tacrolimus [cytosol] Closed in the default model.

331. efflux of 31-O-desmethyl tacrolimus into intestinal lumen by ABC transporter (MAR12358)
   ATP [cytosol] + H2O [cytosol] + 31-DMT or M-II, 31-O-desmethyl tacrolimus [cytosol] -> ADP [cytosol] + H+ [cytosol] + Pi [cytosol] + 31-DMT or M-II, 31-O-desmethyl tacrolimus [extracellular]
   Evidence: PMID 12190331 Closed in the default model.

332. exit of 31-O-desmethyl tacrolimus into portal blood (MAR12359)
   31-DMT or M-II, 31-O-desmethyl tacrolimus [cytosol] -> 31-DMT or M-II, 31-O-desmethyl tacrolimus [extracellular]
   Evidence: PMID 12676880, 8732283, 12676880 Closed in the default model.

333. conversion of 3-hydroxy-lovastatin lactone to acid form (MAR12369), EC 3.1.1.2
   H2O + 3''-hydroxy-lovastatin lactone form -> H+ + 3''-hydroxy-lovastatin acid form  (cytosol)
   Genes: PON3
   Evidence: PMID 1929403 Closed in the default model.

334. release of 3-hydroxy-lovastatin acid form into bile (MAR12370)
   ATP [cytosol] + H2O [cytosol] + 3''-hydroxy-lovastatin acid form [cytosol] -> ADP [cytosol] + H+ [cytosol] + Pi [cytosol] + 3''-hydroxy-lovastatin acid form [extracellular]
   Evidence: PMID 1929403 Closed in the default model.

335. oxidation of acetaminophen to 3-OH-acetaminophen in hepatocytes (MAR12387), EC 1.14.13.-
   H+ + NADPH + O2 + acetaminophen/paracetamol -> H2O + NADP+ + 3-hydroxy-acetaminophen  (endoplasmic reticulum)
   Genes: CYP2E1 or CYP2A6
   Evidence: PMID 11095574 Closed in the default model.

336. excretion of 4-beta-OH-gliclazide into bile (MAR12389)
   ATP [cytosol] + H2O [cytosol] + 4-beta-OH-gliclazide [cytosol] -> ADP [cytosol] + H+ [cytosol] + Pi [cytosol] + 4-beta-OH-gliclazide [extracellular]
   Evidence: PMID 1794262 Closed in the default model.

337. oxidation of gliclazide to 4-beta-OH-gliclazide in hepatocytes (MAR12390)
   H+ + NADPH + O2 + Gliclazide -> H2O + NADP+ + 4-beta-OH-gliclazide  (endoplasmic reticulum)
   Evidence: PMID 18204476, 1794262, 17517049, 8825191, 3984386 Closed in the default model.

338. 4BHGLZitr (MAR12903)
   4-beta-OH-gliclazide [endoplasmic reticulum] -> 4-beta-OH-gliclazide [cytosol] Closed in the default model.

339. excretion of 4-beta-OH-gliclazide into hepatic vein (MAR12391)
   4-beta-OH-gliclazide [cytosol] -> 4-beta-OH-gliclazide [extracellular]
   Evidence: PMID 8825191 Closed in the default model.

340. efflux of 4-OH-midazolam-glucuronide into hepatic vein (MAR12402)
   4-OH-midazolam-glucuronide [cytosol] -> 4-OH-midazolam-glucuronide [extracellular]
   Evidence: PMID 18256203, 7199324 Closed in the default model.

341. glucuronidation of 4-OH-midazolam in enterocytes (MAR12403)
   UDP-glucuronate + 4-OH-midazolam -> H+ + UDP + 4-OH-midazolam-glucuronide  (endoplasmic reticulum)
   Genes: UGT2B4 or UGT2B7 or UGT1A4
   Evidence: PMID 8689807, 3196361, 8185679, 18256203, 17998299 Closed in the default model.

342. 4HMDGLUCitr (MAR12906)
   4-OH-midazolam-glucuronide [endoplasmic reticulum] -> 4-OH-midazolam-glucuronide [cytosol] Closed in the default model.

343. oxidation of midazolam to 4-OH-midazolam in hepatocytes (MAR12404), EC 1.14.13.-, 1.14.14.1
   H+ + NADPH + O2 + Midazolam -> H2O + NADP+ + 4-OH-midazolam  (endoplasmic reticulum)
   Genes: CYP3A5 or CYP3A4
   Evidence: PMID 8689807, 3196361, 8185679, 18256203, 17635335 Closed in the default model.

344. 4OHMDZitr (MAR12907)
   4-OH-midazolam [endoplasmic reticulum] -> 4-OH-midazolam [cytosol] Closed in the default model.

345. efflux of 4-OH-midazolam into hepatic vein (MAR12405)
   4-OH-midazolam [cytosol] -> 4-OH-midazolam [extracellular]
   Evidence: PMID 18256203, 7199324 Closed in the default model.

346. glucuronidation of 5-hydroxy-fluvastatin (MAR12412)
   UDP-glucuronate + 5-hydroxy-fluvastatin -> H+ + UDP + 5-hydroxy-fluvastatin-glucuronide  (endoplasmic reticulum)
   Evidence: PMID 8104114 Closed in the default model.

347. oxidation of fluvastatin to 5-hydroxy-fluvastatin in hepatocytes (MAR12414), EC 1.14.13.-, 1.14.14.1
   H+ + NADPH + O2 + fluvastatin -> H2O + NADP+ + 5-hydroxy-fluvastatin  (endoplasmic reticulum)
   Genes: CYP2D6 or CYP2C9 or CYP2C8 or CYP3A4
   Evidence: PMID 10064574, 11368292, 8104114, 9804052 Closed in the default model.

348. glucuronidation of 6-hydroxy-fluvastatin (MAR12444)
   UDP-glucuronate + 5-hydroxy-fluvastatin -> H+ + UDP + 6-hydroxy-fluvastatin-glucuronide  (endoplasmic reticulum)
   Evidence: PMID 8104114 Closed in the default model.

349. 5OHFVSitr (MAR12910)
   5-hydroxy-fluvastatin [endoplasmic reticulum] -> 5-hydroxy-fluvastatin [cytosol] Closed in the default model.

350. efflux of 5-hydroxy-fluvastatin into bile for excretion into faeces (MAR12415)
   ATP [cytosol] + H2O [cytosol] + 5-hydroxy-fluvastatin [cytosol] -> ADP [cytosol] + H+ [cytosol] + Pi [cytosol] + 5-hydroxy-fluvastatin [extracellular] Closed in the default model.

351. excretion of 6-alpha-OH-gliclazide into bile (MAR12416)
   ATP [cytosol] + H2O [cytosol] + 6-alpha-OH-gliclazide [cytosol] -> ADP [cytosol] + H+ [cytosol] + Pi [cytosol] + 6-alpha-OH-gliclazide [extracellular]
   Evidence: PMID 1794262 Closed in the default model.

352. oxidation of gliclazide to 6-alpha-OH-gliclazide in hepatocytes (MAR12417)
   H+ + NADPH + O2 + Gliclazide -> H2O + NADP+ + 6-alpha-OH-gliclazide  (endoplasmic reticulum)
   Evidence: PMID 18204476, 1794262, 17517049, 8825191, 3984386 Closed in the default model.

353. 6AHGLZitr (MAR12912)
   6-alpha-OH-gliclazide [endoplasmic reticulum] -> 6-alpha-OH-gliclazide [cytosol] Closed in the default model.

354. excretion of 6-alpha-OH-gliclazide into hepatic vein (MAR12418)
   6-alpha-OH-gliclazide [cytosol] -> 6-alpha-OH-gliclazide [extracellular]
   Evidence: PMID 8825191 Closed in the default model.

355. excretion of 6-beta-OH-gliclazide into bile (MAR12419)
   ATP [cytosol] + H2O [cytosol] + 6-beta-OH-gliclazide [cytosol] -> ADP [cytosol] + H+ [cytosol] + Pi [cytosol] + 6-beta-OH-gliclazide [extracellular]
   Evidence: PMID 1794262 Closed in the default model.

356. excretion of 6-beta-OH-gliclazide-glucuronide into bile (MAR12420)
   ATP [cytosol] + H2O [cytosol] + 6-beta-OH-gliclazide-glucuronide [cytosol] -> ADP [cytosol] + H+ [cytosol] + Pi [cytosol] + 6-beta-OH-gliclazide-glucuronide [extracellular]
   Evidence: PMID 1794262 Closed in the default model.

357. glucuronidation of 6-beta-OH-gliclazide-glucuronide in hepatocytes (MAR12421)
   UDP-glucuronate + 6-beta-OH-gliclazide -> H+ + UDP + 6-beta-OH-gliclazide-glucuronide  (endoplasmic reticulum)
   Evidence: PMID 3984386 Closed in the default model.

358. 6BHGLZGLCitr (MAR12913)
   6-beta-OH-gliclazide-glucuronide [endoplasmic reticulum] -> 6-beta-OH-gliclazide-glucuronide [cytosol] Closed in the default model.

359. excretion of 6-beta-OH-gliclazide-glucuronide into hepatic vein (MAR12422)
   6-beta-OH-gliclazide-glucuronide [cytosol] -> 6-beta-OH-gliclazide-glucuronide [extracellular]
   Evidence: PMID 8825191 Closed in the default model.

360. oxidation of gliclazide to 6-beta-OH-gliclazide in hepatocytes (MAR12423), EC 1.14.13.-, 1.14.14.1
   H+ + NADPH + O2 + Gliclazide -> H2O + NADP+ + 6-beta-OH-gliclazide  (endoplasmic reticulum)
   Genes: CYP2D6 or CYP2C9 or CYP2C8 or CYP2C19
   Evidence: PMID 18204476, 1794262, 17517049, 8825191, 3984386 Closed in the default model.

361. 6BHGLZitr (MAR13013)
   6-beta-OH-gliclazide [endoplasmic reticulum] -> 6-beta-OH-gliclazide [cytosol] Closed in the default model.

362. excretion of 6-beta-OH-gliclazide into hepatic vein (MAR12424)
   6-beta-OH-gliclazide [cytosol] -> 6-beta-OH-gliclazide [extracellular]
   Evidence: PMID 8825191 Closed in the default model.

363. oxidation of fluvastatin to 6-hydroxy-fluvastatin in hepatocytes (MAR12446), EC 1.14.13.-
   H+ + NADPH + O2 + fluvastatin -> H2O + NADP+ + 6-hydroxy-fluvastatin  (endoplasmic reticulum)
   Genes: CYP2C9
   Evidence: PMID 10064574, 11368292, 8104114, 9804052 Closed in the default model.

364. excretion of 7-alpha-OH-gliclazide into bile (MAR12448)
   ATP [cytosol] + H2O [cytosol] + 7-alpha-OH-gliclazide [cytosol] -> ADP [cytosol] + H+ [cytosol] + Pi [cytosol] + 7-alpha-OH-gliclazide [extracellular]
   Evidence: PMID 1794262 Closed in the default model.

365. oxidation of gliclazide to 7-alpha-OH-gliclazide in hepatocytes (MAR12449)
   H+ + NADPH + O2 + Gliclazide -> H2O + NADP+ + 7-alpha-OH-gliclazide  (endoplasmic reticulum)
   Evidence: PMID 18204476, 1794262, 17517049, 8825191, 3984386 Closed in the default model.

366. 7AHGLZitr (MAR12923)
   7-alpha-OH-gliclazide [endoplasmic reticulum] -> 7-alpha-OH-gliclazide [cytosol] Closed in the default model.

367. excretion of 7-alpha-OH-gliclazide into hepatic vein (MAR12450)
   7-alpha-OH-gliclazide [cytosol] -> 7-alpha-OH-gliclazide [extracellular]
   Evidence: PMID 8825191 Closed in the default model.

368. excretion of 7-beta-OH-gliclazide into bile (MAR12451)
   ATP [cytosol] + H2O [cytosol] + 7-beta-OH-gliclazide [cytosol] -> ADP [cytosol] + H+ [cytosol] + Pi [cytosol] + 7-beta-OH-gliclazide [extracellular]
   Evidence: PMID 1794262 Closed in the default model.

369. excretion of 7-beta-OH-gliclazide-glucuronide into bile (MAR12452)
   ATP [cytosol] + H2O [cytosol] + 7-beta-OH-gliclazide-glucuronide [cytosol] -> ADP [cytosol] + H+ [cytosol] + Pi [cytosol] + 7-beta-OH-gliclazide-glucuronide [extracellular]
   Evidence: PMID 1794262 Closed in the default model.

370. glucuronidation of 7-beta-OH-gliclazide-glucuronide in hepatocytes (MAR12453)
   UDP-glucuronate + 7-beta-OH-gliclazide -> H+ + UDP + 7-beta-OH-gliclazide-glucuronide  (endoplasmic reticulum)
   Evidence: PMID 3984386 Closed in the default model.

371. 7BHGLZGLCitr (MAR12924)
   7-beta-OH-gliclazide-glucuronide [endoplasmic reticulum] -> 7-beta-OH-gliclazide-glucuronide [cytosol] Closed in the default model.

372. excretion of 7-beta-OH-gliclazide-glucuronide into hepatic vein (MAR12454)
   7-beta-OH-gliclazide-glucuronide [cytosol] -> 7-beta-OH-gliclazide-glucuronide [extracellular]
   Evidence: PMID 8825191 Closed in the default model.

373. oxidation of gliclazide to 7-beta-OH-gliclazide in hepatocytes (MAR12455), EC 1.14.13.-, 1.14.14.1
   H+ + NADPH + O2 + Gliclazide -> H2O + NADP+ + 7-beta-OH-gliclazide  (endoplasmic reticulum)
   Genes: CYP2C9 or CYP2C8 or CYP2C19
   Evidence: PMID 18204476, 1794262, 17517049, 8825191, 3984386 Closed in the default model.

374. 7BHGLZitr (MAR13014)
   7-beta-OH-gliclazide [endoplasmic reticulum] -> 7-beta-OH-gliclazide [cytosol] Closed in the default model.

375. excretion of 7-beta-OH-gliclazide into hepatic vein (MAR12456)
   7-beta-OH-gliclazide [cytosol] -> 7-beta-OH-gliclazide [extracellular]
   Evidence: PMID 8825191 Closed in the default model.

376. efflux of acetaminophen by P-gp from the enterocytes into lumen (MAR12461), EC 3.6.3.44
   ATP [cytosol] + H2O [cytosol] + acetaminophen/paracetamol [cytosol] -> ADP [cytosol] + H+ [cytosol] + Pi [cytosol] + acetaminophen/paracetamol [extracellular]
   Genes: ABCB1
   Evidence: PMID 16930294, 20955690

377. uptake of acetaminophen by enterocytes (MAR12469)
   acetaminophen/paracetamol [extracellular] <-> acetaminophen/paracetamol [cytosol]
   Evidence: PMID 8165189, 34689

378. ACMPitr (MAR12926)
   acetaminophen/paracetamol [cytosol] -> acetaminophen/paracetamol [endoplasmic reticulum] Closed in the default model.

379. glucuronidation of acetaminophen in hepatocytes (MAR12462), EC 2.4.1.17
   UDP-glucuronate + acetaminophen/paracetamol -> H+ + UDP + Acetaminophen glucuronide  (endoplasmic reticulum)
   Genes: UGT1A6 or UGT1A9 or UGT1A1
   Evidence: PMID 11714888, 11215692 Closed in the default model.

380. ACMPGLUitr (MAR12927)
   Acetaminophen glucuronide [endoplasmic reticulum] -> Acetaminophen glucuronide [cytosol] Closed in the default model.

381. efflux of acetaminophen-glucuronide-conjugate from enterocytes into portal blood (MAR12466)
   ATP [cytosol] + H2O [cytosol] + Acetaminophen glucuronide [cytosol] -> ADP [cytosol] + H+ [cytosol] + Pi [cytosol] + Acetaminophen glucuronide [extracellular]
   Genes: ABCC3

382. uptake of acetaminophen-glucuronide-conjugate by the hepatocytes (MAR12467)
   ATP [cytosol] + H2O [cytosol] + Acetaminophen glucuronide [extracellular] -> ADP [cytosol] + H+ [cytosol] + Pi [cytosol] + Acetaminophen glucuronide [cytosol]
   Genes: ABCC3

383. NAPQIhr (MAR13001)
   H+ + NADPH + O2 + acetaminophen/paracetamol -> 2 H2O + NADP+ + NAPQI  (endoplasmic reticulum) Closed in the default model.

384. TMACMPhr (MAR12996)
   5 H+ + 6 NADPH + O2 + SAM + NAPQI + PAPS -> 5 H2O + 6 NADP+ + SAH + thiomethyl-conjugate-acetaminophen + PAP  (endoplasmic reticulum) Closed in the default model.

385. PAPitr (MAR13006)
   PAP [endoplasmic reticulum] -> PAP [cytosol] Closed in the default model.

386. glucuronidation of thiomethyl-acetaminophen conjugate in hepatocytes (MAR12732)
   UDP-glucuronate + thiomethyl-conjugate-acetaminophen -> H+ + UDP + glucuronide-thiomethyl-acetaminophen conjugate  (endoplasmic reticulum)
   Evidence: PMID 1026559 Closed in the default model.

387. formation of thiomethyl-sulphoxide-conjugate of acetaminophen in hepatocytes (MAR12856)
   H+ + NADPH + O2 + thiomethyl-conjugate-acetaminophen -> H2O + NADP+ + thiomethyl-sulphoxide-conjugate-acetaminophen  (endoplasmic reticulum)
   Evidence: PMID 11215692 Closed in the default model.

388. glucuronidation of thiomethyl-sulphoxide-conjugate of acetaminophen in hepatocytes (MAR12873)
   UDP-glucuronate + thiomethyl-sulphoxide-conjugate-acetaminophen -> H+ + UDP + thiomethyl-sulphoxide-acetaminophen-glucuronide  (endoplasmic reticulum)
   Evidence: PMID 1026559 Closed in the default model.

389. THSACMPitr (MAR12983)
   thiomethyl-sulphoxide-conjugate-acetaminophen [endoplasmic reticulum] -> thiomethyl-sulphoxide-conjugate-acetaminophen [cytosol] Closed in the default model.

390. TMACMPitr (MAR12985)
   thiomethyl-conjugate-acetaminophen [endoplasmic reticulum] -> thiomethyl-conjugate-acetaminophen [cytosol] Closed in the default model.

391. uptake of acetaminophen by the hepatocytes (MAR12470)
   ATP [cytosol] + H2O [cytosol] + acetaminophen/paracetamol [extracellular] -> ADP [cytosol] + H+ [cytosol] + Pi [cytosol] + acetaminophen/paracetamol [cytosol]
   Genes: ABCC3

392. uptake of acetaminophen-glutathione-conjugate into the enterocytes (MAR12463)
   acetaminophen-glutathione-conjugate [extracellular] -> acetaminophen-glutathione-conjugate [cytosol]
   Evidence: PMID 533560 Closed in the default model.

393. efflux of acetaminophen-glutathione-conjugate from enterocytes into portal blood (MAR12464)
   ATP [cytosol] + H2O [cytosol] + acetaminophen-glutathione-conjugate [cytosol] -> ADP [cytosol] + H+ [cytosol] + Pi [cytosol] + acetaminophen-glutathione-conjugate [extracellular]
   Genes: ABCC3

394. uptake of acetaminophen-glutathione-conjugate by the hepatocytes (MAR12465)
   ATP [cytosol] + H2O [cytosol] + acetaminophen-glutathione-conjugate [extracellular] -> ADP [cytosol] + H+ [cytosol] + Pi [cytosol] + acetaminophen-glutathione-conjugate [cytosol]
   Genes: ABCC3

395. ACMPGLUTitr (MAR13000)
   acetaminophen-glutathione-conjugate [cytosol] -> acetaminophen-glutathione-conjugate [endoplasmic reticulum] Closed in the default model.

396. ACMPGLUTTRsc (MAR12993)
   acetaminophen-glutathione-conjugate -> glutamate + cysteine-conjugate-acetaminophen + glycine  (endoplasmic reticulum) Closed in the default model.

397. GLYitr (MAR13004)
   glycine [endoplasmic reticulum] -> glycine [cytosol] Closed in the default model.

398. CYSACMPitr (MAR12998)
   cysteine-conjugate-acetaminophen [endoplasmic reticulum] -> cysteine-conjugate-acetaminophen [cytosol] Closed in the default model.

399. acetylation of cysteine-conjugate-acetaminophen in hepatocytes (MAR12559)
   acetyl-CoA + cysteine-conjugate-acetaminophen -> CoA + H+ + acetaminophen-mercapturate-conjugate/N-acetyl-cysteine-acetaminophen  (cytosol)
   Evidence: PMID 11215692 Closed in the default model.

400. efflux of acetaminophen-mercapturate-conjugate from enterocytes into portal blood (MAR12787)
   ATP [cytosol] + H2O [cytosol] + acetaminophen-mercapturate-conjugate/N-acetyl-cysteine-acetaminophen [cytosol] -> ADP [cytosol] + H+ [cytosol] + Pi [cytosol] + acetaminophen-mercapturate-conjugate/N-acetyl-cysteine-acetaminophen [extracellular]
   Genes: ABCC3

401. uptake of acetaminophen-mercapturate-conjugate by the hepatocytes (MAR12788)
   ATP [cytosol] + H2O [cytosol] + acetaminophen-mercapturate-conjugate/N-acetyl-cysteine-acetaminophen [extracellular] -> ADP [cytosol] + H+ [cytosol] + Pi [cytosol] + acetaminophen-mercapturate-conjugate/N-acetyl-cysteine-acetaminophen [cytosol]
   Genes: ABCC3

402. efflux of cysteine-conjugate-acetaminophen into hepatic vein (MAR12560)
   ATP [cytosol] + H2O [cytosol] + cysteine-conjugate-acetaminophen [cytosol] -> ADP [cytosol] + H+ [cytosol] + Pi [cytosol] + cysteine-conjugate-acetaminophen [extracellular]
   Evidence: PMID 1026559, 11215692 Closed in the default model.

403. alternative pathway for formation of AM19 from AM1 in hepatocytes (MAR12474), EC 1.14.13.-, 1.14.14.1
   H+ + NADPH + O2 + AM1 (cyclosporine) -> H2O + NADP+ + AM19 (cyclosporine)  (endoplasmic reticulum)
   Genes: CYP3A5 or CYP3A4
   Evidence: PMID 8595701 Closed in the default model.

404. AM19CSitr (MAR12928)
   AM19 (cyclosporine) [endoplasmic reticulum] -> AM19 (cyclosporine) [cytosol] Closed in the default model.

405. efflux of AM19-cyclosporine into bile (MAR12476)
   ATP [cytosol] + H2O [cytosol] + AM19 (cyclosporine) [cytosol] -> ADP [cytosol] + H+ [cytosol] + Pi [cytosol] + AM19 (cyclosporine) [extracellular]
   Evidence: PMID 8361996, 8595701, 3276417, 1788988 Closed in the default model.

406. efflux of AM19-cyclosporine into hepatic vein (MAR12524)
   AM19 (cyclosporine) [cytosol] -> AM19 (cyclosporine) [extracellular]
   Evidence: PMID 8361996, 8595701, 3276417, 1788988 Closed in the default model.

407. oxidation of AM9 to AM19 (cyclosporine) in hepatocytes (MAR12475)
   H+ + NADPH + O2 + AM9 (cyclosporine) -> H2O + NADP+ + AM19 (cyclosporine)  (endoplasmic reticulum)
   Evidence: PMID 8361996, 2568911, 10503812 Closed in the default model.

408. demethylation of AM1A to AM1A4N in hepatocytes (MAR12477)
   H+ + SAH + AM1A (cyclosporine) -> SAM + AM1A4N (cyclosporine)  (cytosol)
   Evidence: PMID 8361996, 2568911, 10503812 Closed in the default model.

409. efflux of AM1A4N-cyclosporine into bile (MAR12478)
   ATP [cytosol] + H2O [cytosol] + AM1A4N (cyclosporine) [cytosol] -> ADP [cytosol] + H+ [cytosol] + Pi [cytosol] + AM1A4N (cyclosporine) [extracellular]
   Evidence: PMID 1788988, 8361996, 8595701, 3276417 Closed in the default model.

410. oxidation of AM1c to AM1Ac in hepatocytes (alternative mechanism) (MAR12479)
   O2 + AM1c (cyclosporine) -> H+ + H2O + AM1Ac (cyclosporine)  (endoplasmic reticulum)
   Evidence: PMID 8595701, 8361996 Closed in the default model.

411. formation of AM1A-cyclosporine in hepatocytes (MAR12481)
   NADPH + O2 + AM1AL (cyclosporine) -> H2O + NADP+ + AM1A (cyclosporine)  (endoplasmic reticulum)
   Evidence: PMID 8361996, 2568911, 10503812 Closed in the default model.

412. AM1ACSitr (MAR12930)
   AM1A (cyclosporine) [endoplasmic reticulum] -> AM1A (cyclosporine) [cytosol] Closed in the default model.

413. efflux of AM1A-cyclosporine into bile (MAR12482)
   ATP [cytosol] + H2O [cytosol] + AM1A (cyclosporine) [cytosol] -> ADP [cytosol] + H+ [cytosol] + Pi [cytosol] + AM1A (cyclosporine) [extracellular]
   Evidence: PMID 8361996, 8595701, 3276417, 1788988 Closed in the default model.

414. efflux of AM1A (cyclosporine) into portal blood (MAR12483)
   AM1A (cyclosporine) [cytosol] -> AM1A (cyclosporine) [extracellular]
   Evidence: PMID 8849485, 1389941, 8361996, 8595701 Closed in the default model.

415. formation of AM1AL-cyclosporine in hepatocytes (MAR12484)
   NADP+ + AM1 (cyclosporine) -> H+ + NADPH + AM1AL (cyclosporine)  (cytosol)
   Evidence: PMID 8361996, 2568911, 10503812 Closed in the default model.

416. efflux of AM1AL-cyclosporine into bile (MAR12485)
   ATP [cytosol] + H2O [cytosol] + AM1AL (cyclosporine) [cytosol] -> ADP [cytosol] + H+ [cytosol] + Pi [cytosol] + AM1AL (cyclosporine) [extracellular]
   Evidence: PMID 1788988, 8361996, 8595701, 3276417 Closed in the default model.

417. efflux of AM1AL (cyclosporine) into portal blood (MAR12486)
   AM1AL (cyclosporine) [cytosol] -> AM1AL (cyclosporine) [extracellular]
   Evidence: PMID 8849485, 1389941, 8361996, 8595701 Closed in the default model.

418. AM1ALCSitr (MAR12931)
   AM1AL (cyclosporine) [cytosol] -> AM1AL (cyclosporine) [endoplasmic reticulum] Closed in the default model.

419. demethylation of AM1c9 to AM1c4N9 in hepatocytes (alternative mechanism) (MAR12487)
   H+ + SAH + AM1c9 (cyclosporine) -> SAM + AM1c4N9 (cyclosporine)  (cytosol)
   Evidence: PMID 8595701, 8361996 Closed in the default model.

420. efflux of AM1c4N9-cyclosporine into bile (MAR12488)
   ATP [cytosol] + H2O [cytosol] + AM1c4N9 (cyclosporine) [cytosol] -> ADP [cytosol] + H+ [cytosol] + Pi [cytosol] + AM1c4N9 (cyclosporine) [extracellular]
   Evidence: PMID 1788988, 8361996, 8595701, 3276417 Closed in the default model.

421. oxidation of AM1c to AM1c9 in hepatocytes (alternative mechanism) (MAR12489)
   H+ + NADPH + O2 + AM1c (cyclosporine) -> H2O + NADP+ + AM1c9 (cyclosporine)  (endoplasmic reticulum)
   Evidence: PMID 8595701, 8361996 Closed in the default model.